Model Exported from COBRA Toolbox (emilpaulitz/PCM): genome-scale metabolic model of an organism or community that the file does not name
File Ath.Bla_1.ecModel.tuned.xml in the GitHub repository emilpaulitz/PCM.
This file was generated using the exportModel function in RAVEN Toolbox 2 and OutputSBML in libSBML

The model has 2798 reactions, 1492 metabolites and 525 genes. Metabolites by compartment: chloroplast 1177, cytosol 105, chloroplastMembrane 101, plastoglobuli 96, outerChloroplastEnvelopeMembrane 12, thylakoidLumen 1.

Subsystems (reactions, genes):
- Reactions with no subsystem: 676, 525
- lipid remodeling, cold stress: 307, 2
- SLIME pseudo reaction: 210, 0
- transport: 151, 9
- export: 80, 0
- Nucleotide metabolism: 75, 13
- 2-Oxocarboxylic acid metabolism: 75, 27
- Carotenoid metabolism: 71, 12
- fatty acid synthesis: 67, 22
- porphyrin and chlorophyll metabolism: 61, 28
- Purine metabolism: 56, 25
- Pyrimidine metabolism: 56, 9
- Calvin-Benson cycle: 54, 24
- Glycine, serine and threonine metabolism: 49, 22
- Starch and sucrose metabolism: 48, 23
- Cysteine and methionine metabolism: 48, 16
- terpenoid backbone biosynthesis: 47, 18
- Phenylalanine, tyrosine and tryptophan biosynthesis: 43, 22
- Arginine and proline metabolism: 43, 22
- Alanine, aspartate and glutamate metabolism: 39, 17
- import: 38, 0
- Valine, leucine and isoleucine biosynthesis: 37, 15
- galactolipid synthesis, prokaryotic pathway: 36, 4
- MetaCyc:Calvin-Benson-Bassham cycle: 34, 19
- Lightreactions: 31, 60
- Water-water cycle: 31, 48
- Aminoacyl-tRNA biosynthesis: 31, 15
- MetaCyc:glycolysis I (from glucose 6-phosphate): 30, 18
- MetaCyc:phytyl diphosphate biosynthesis: 30, 10
- MetaCyc:gluconeogenesis I: 29, 14
- MetaCyc:glycolysis II (from fructose 6-phosphate): 28, 17
- MetaCyc:glycolysis IV: 27, 16
- Ubiquinone and other terpenoid-quinone biosynthesis: 27, 11
- exchange: 26, 0
- Lysine biosynthesis: 26, 8
- Selenocompound metabolism: 23, 10
- Glycolysis / Gluconeogenesis: 23, 12
- Pyruvate metabolism: 22, 8
- Oxidative phosphate pentose cycle: 22, 10
- Thiamine metabolism: 21, 5
- pseudo reaction: 20, 0
- MetaCyc:Rubisco shunt: 20, 15
- MetaCyc:pyrimidine deoxyribonucleotides de novo biosynthesis I: 20, 3
- MetaCyc:L-arginine biosynthesis II (acetyl cycle): 19, 12
- MetaCyc:sucrose biosynthesis I (from photosynthesis): 19, 9
- MetaCyc:geranylgeranyl diphosphate biosynthesis: 18, 8
- MetaCyc:plaunotol biosynthesis: 18, 8
- MetaCyc:L-tryptophan biosynthesis: 17, 13
- starch degradation: 16, 9
- Nitrogen metabolism: 16, 8
- Riboflavin metabolism: 16, 5
- Plastoquinone biosynthesis: 16, 10
- Shikimate Pathway: 16, 8
- MetaCyc:methylerythritol phosphate pathway II: 15, 9
- galactolipid synthesis, eukaryotic pathway: 15, 3
- photorespiration: 15, 8
- starch synthesis: 14, 8
- MetaCyc:L-lysine biosynthesis VI: 14, 9
- THF biosynthesis: 14, 8
- Strigol biosynthesis: 14, 4
- Glyoxylate and dicarboxylate metabolism: 13, 5
- Nicotinate and nicotinamide metabolism: 13, 2
- MetaCyc:L-ornithine biosynthesis I: 13, 6
- Fructose and mannose metabolism: 13, 5
- Pantothenate and CoA biosynthesis: 13, 6
- Histidine metabolism: 13, 7
- MetaCyc:L-histidine biosynthesis: 13, 7
- MetaCyc:pyrimidine deoxyribonucleotide phosphorylation: 13, 3
- Phylloquinone biosynthesis: 13, 2
- MetaCyc:starch biosynthesis: 12, 7
- MetaCyc:methylerythritol phosphate pathway I: 12, 8
- Vitamin B6 metabolism: 12, 3
- MetaCyc:L-citrulline biosynthesis: 12, 6
- Galactose metabolism: 12, 1
- MetaCyc:L-leucine biosynthesis: 12, 8
- MetaCyc:vitamin E biosynthesis (tocopherols): 12, 5
- MetaCyc:L-serine biosynthesis I: 11, 6
- MetaCyc:L-tyrosine degradation I: 11, 6
- MetaCyc:2-carboxy-1,4-naphthoquinol biosynthesis: 11, 4
- MetaCyc:vitamin E biosynthesis (tocotrienols): 11, 3
- Pentose phosphate pathway: 10, 4
- MetaCyc:L-phenylalanine biosynthesis II: 10, 7
- MetaCyc:D-galactose degradation I (Leloir pathway): 10, 2
- MetaCyc:sucrose biosynthesis II: 10, 3
- Glutathione metabolism: 10, 7
- MetaCyc:stachyose degradation: 10, 2
- Sulfur metabolism: 10, 5
- MetaCyc:3-(4-hydroxyphenyl)pyruvate biosynthesis: 10, 5
- MetaCyc:1,4-dihydroxy-2-naphthoate biosynthesis II (plants): 10, 3
- MetaCyc:pyrimidine deoxyribonucleotides de novo biosynthesis II: 10, 3
- ABA precursors: 10, 3
- terpenoid backbone biosynthesis, MEP/DOXP pathway: 9, 5
- MetaCyc:heme b biosynthesis I (aerobic): 9, 7
- MetaCyc:5-aminoimidazole ribonucleotide biosynthesis I: 9, 6
- MetaCyc:L-valine biosynthesis: 9, 4
- MetaCyc:TCA cycle variation V (plant): 9, 2
- MetaCyc:urea cycle: 9, 6
- C5-Branched dibasic acid metabolism: 9, 3
- MetaCyc:chorismate biosynthesis from 3-dehydroquinate: 9, 4
- MetaCyc:jasmonic acid biosynthesis: 8, 8
- oxylipin metabolism: 8, 8
- MetaCyc:sucrose degradation II (sucrose synthase): 8, 3
- MetaCyc:inosine-5'-phosphate biosynthesis II: 8, 5
- MetaCyc:pyridoxal 5'-phosphate salvage II (plants): 8, 2
- MetaCyc:TCA cycle II (plants and fungi): 8, 2
- MetaCyc:pentose phosphate pathway (non-oxidative branch) I: 8, 4
- MetaCyc:L-phenylalanine biosynthesis III (cytosolic, plants): 8, 4
- MetaCyc:serotonin and melatonin biosynthesis II: 8, 2
- cytokinin biosynthesis: 8, 1
- chlorophyll degradation: 8, 3
- IMP synthesis: 7, 7
- MetaCyc:assimilatory sulfate reduction II: 7, 7
- sulfur assimilation: 7, 7
- MetaCyc:assimilatory sulfate reduction IV: 7, 7
- pyruvate decarboxylation: 7, 5
- phosphatidylglycerol synthesis, chloroplast: 7, 7
- MetaCyc:flavin biosynthesis I (bacteria and plants): 7, 4
- MetaCyc:pyridoxal 5'-phosphate salvage I: 7, 2
- Porphyrin metabolism: 7, 5
- MetaCyc:L-tyrosine biosynthesis II: 7, 4
- MetaCyc:GDP-mannose biosynthesis: 7, 1
- MetaCyc:4-aminobenzoate biosynthesis I: 7, 8
- MetaCyc:tetrahydrofolate biosynthesis II: 7, 8
- MetaCyc:3-dehydroquinate biosynthesis I: 7, 4
- MetaCyc:sulfate activation for sulfonation: 6, 6
- MetaCyc:L-arginine biosynthesis I (via L-ornithine): 6, 5
- MetaCyc:3,8-divinyl-chlorophyllide a biosynthesis I (aerobic, light-dependent): 6, 6
- MetaCyc:trans, trans-farnesyl diphosphate biosynthesis: 6, 6
- MetaCyc:photorespiration I: 6, 6
- MetaCyc:photorespiration III: 6, 6
- MetaCyc:UDP-alpha-D-glucose biosynthesis: 6, 2
- MetaCyc:tetrapyrrole biosynthesis I (from glutamate): 6, 5
- MetaCyc:NAD de novo biosynthesis I: 6, 2
- MetaCyc:nitrogen remobilization from senescing leaves: 6, 4
- MetaCyc:pyrimidine ribonucleotides interconversion: 6, 2
- MetaCyc:guanosine ribonucleotides de novo biosynthesis: 6, 2
- MetaCyc:L-homoserine biosynthesis: 6, 4
- MetaCyc:D-galactose detoxification: 6, 1
- MetaCyc:L-Ndelta-acetylornithine biosynthesis: 6, 1
- MetaCyc:L-arginine degradation VI (arginase 2 pathway): 6, 1
- glycerolipid metabolism: 6, 2
- Inositol phosphate metabolism: 6, 3
- Glucosinolate biosynthesis: 6, 1
- Valine, leucine and isoleucine degradation: 6, 1
- MetaCyc:L-citrulline degradation: 6, 3
- Diterpenoid biosynthesis: 6, 2
- MetaCyc:neoxanthin biosynthesis: 6, 2
- MetaCyc:5-deoxystrigol biosynthesis: 6, 3
- MetaCyc:pentose phosphate pathway (oxidative branch) I: 5, 5
- MetaCyc:polyisoprenoid biosynthesis: 5, 6
- MetaCyc:Inorganic Nitrogen Assimilation: 5, 4
- MetaCyc:adenosine ribonucleotides de novo biosynthesis: 5, 4
- MetaCyc:NAD(P)/NADPH interconversion: 5, 1
- diacylglycerol synthesis, chloroplast: 5, 1
- MetaCyc:glucose and glucose-1-phosphate degradation: 5, 1
- MetaCyc:NAD salvage (plants): 5, 1
- Butanoate metabolism: 5, 0
- MetaCyc:glyoxylate cycle: 5, 2
- MetaCyc:pyrimidine ribonucleosides salvage I: 5, 2
- MetaCyc:thiamine diphosphate biosynthesis IV (eukaryotes): 5, 1
- MetaCyc:uracil degradation I (reductive): 5, 1
- Salicylic acid biosynthesis: 5, 2
- MetaCyc:phylloquinol biosynthesis: 5, 3
- MetaCyc:ornithine-citrulline shuttle: 4, 4
- lysine synthesis: 4, 4
- HCN detoxification: 4, 0
- sulfolipid synthesis, prokaryotic pathway: 4, 4
- MetaCyc:ammonia assimilation cycle II: 4, 4
- MetaCyc:glutamate-glutamine shuttle: 4, 4
- MetaCyc:L-methionine biosynthesis II: 4, 2
- MetaCyc:GDP-alpha-D-glucose biosynthesis: 4, 1
- MetaCyc:dTDP-beta-L-rhamnose biosynthesis: 4, 1
- glycerophospholipid metabolism: 4, 0
- MetaCyc:reactive oxygen species degradation: 4, 2
- MetaCyc:L-glutamine degradation I: 4, 4
- MetaCyc:NAD salvage pathway V (PNC V cycle): 4, 0
- MetaCyc:L-glutamate degradation IV: 4, 0
- MetaCyc:malate-oxaloacetate shuttle II: 4, 2
- MetaCyc:L-aspartate biosynthesis: 4, 2
- MetaCyc:L-aspartate degradation I: 4, 2
- Cyanoamino acid metabolism: 4, 0
- MetaCyc:gamma-glutamyl cycle (plant pathway): 4, 4
- MetaCyc:L-arginine degradation I (arginase pathway): 4, 1
- MetaCyc:L-proline biosynthesis III (from L-ornithine): 4, 0
- MetaCyc:L-phenylalanine degradation III: 4, 2
- MetaCyc:pyrimidine salvage pathway: 4, 3
- MetaCyc:mevalonate pathway I (eukaryotes and bacteria): 4, 2
- MetaCyc:purine deoxyribonucleosides salvage: 4, 4
- MetaCyc:homocysteine and cysteine interconversion: 4, 0
- MetaCyc:salicylate biosynthesis I: 4, 2
- MetaCyc:salicylate biosynthesis II: 4, 2
- MetaCyc:L-isoleucine biosynthesis I (from threonine): 4, 3
- MetaCyc:selenate reduction: 4, 4
- MetaCyc:zeaxanthin biosynthesis: 4, 2
- MetaCyc:thiazole component of thiamine diphosphate biosynthesis III: 4, 1
- 5'-Deoxyadenosine salvage: 4, 1
- PRPP synthesis: 4, 4
- Redox cofactors: 3, 2
- sulfolipid synthesis, eukaryotic pathway: 3, 3
- MetaCyc:L-threonine biosynthesis: 3, 3
- MetaCyc:alpha-linolenate metabolites biosynthesis: 3, 3
- MetaCyc:traumatin and (Z)-3-hexen-1-yl acetate biosynthesis: 3, 3
- pyrophosphate recycling: 3, 2
- MetaCyc:superoxide radicals degradation: 3, 1
- MetaCyc:L-glutamate biosynthesis V: 3, 3
- MetaCyc:UTP and CTP de novo biosynthesis: 3, 2
- MetaCyc:S-adenosyl-L-methionine salvage II: 3, 1
- MetaCyc:adenosine nucleotides degradation I: 3, 0
- MetaCyc:CMP phosphorylation: 3, 1
- MetaCyc:putrescine biosynthesis I: 3, 3
- MetaCyc:4-aminobutanoate degradation I: 3, 0
- Biosynthesis of various nucleotide sugars: 3, 1
- MetaCyc:pseudouridine degradation: 3, 0
- MetaCyc:myo-inositol biosynthesis: 3, 2
- MetaCyc:cyanide detoxification I: 3, 0
- MetaCyc:guanosine deoxyribonucleotides de novo biosynthesis I: 3, 3
- MetaCyc:4-amino-2-methyl-5-diphosphomethylpyrimidine biosynthesis I: 3, 1
- MetaCyc:trans-zeatin biosynthesis: 3, 1
- MetaCyc:trans-lycopene biosynthesis II (oxygenic phototrophs and green sulfur bacteria): 3, 2
- CDP-diacylglycerol synthesis, chloroplast: 2, 2
- lysophosphatidic acid synthesis, chloroplast: 2, 1
- MetaCyc:ammonia assimilation cycle I: 2, 2
- phosphatidic acid synthesis, chloroplast: 2, 0
- NAD synthesis: 2, 1
- Ascorbate and aldarate metabolism: 2, 1
- MetaCyc:glutathione-peroxide redox reactions: 2, 2
- MetaCyc:L-methionine degradation I (to L-homocysteine): 2, 0
- MetaCyc:adenine and adenosine salvage II: 2, 1
- Benzoate degradation: 2, 0
- Degradation of aromatic compounds: 2, 0
- Dioxin degradation: 2, 0
- Xylene degradation: 2, 0
- MetaCyc:ethanol degradation II: 2, 1
- MetaCyc:L-alanine degradation II (to D-lactate): 2, 1
- MetaCyc:L-glutamate degradation I: 2, 1
- MetaCyc:malate-oxaloacetate shuttle I: 2, 1
- MetaCyc:glutathione biosynthesis: 2, 2
- MetaCyc:UTP and CTP dephosphorylation I: 2, 0
- MetaCyc:putrescine biosynthesis III: 2, 1
- MetaCyc:putrescine biosynthesis II: 2, 2
- MetaCyc:L-serine biosynthesis II: 2, 0
- MetaCyc:L-ornithine biosynthesis II: 2, 0
- MetaCyc:glycine biosynthesis: 2, 0
- MetaCyc:D-mannose degradation I: 2, 0
- MetaCyc:mannitol biosynthesis: 2, 0
- MetaCyc:mannitol degradation II: 2, 0
- MetaCyc:trehalose biosynthesis I: 2, 0
- MetaCyc:glycerol degradation I: 2, 0
- MetaCyc:gamma-glutamyl cycle: 2, 2
- MetaCyc:glutathione degradation: 2, 2
- MetaCyc:pyrimidine nucleobases salvage I: 2, 1
- MetaCyc:L-leucine degradation I: 2, 1
- MetaCyc:photosynthesis light reactions I (plastocyanin): 2, 2
- MetaCyc:L-valine degradation I: 2, 1
- Fatty acid metabolism: 2, 1
- Monoterpenoid biosynthesis: 2, 1
- MetaCyc:ent-kaurene biosynthesis I: 2, 2
- MetaCyc:pyrimidine deoxyribonucleosides salvage: 2, 0
- MetaCyc:L-isoleucine degradation I: 2, 1
- MetaCyc:methylglyoxal degradation I: 2, 1
- MetaCyc:methylglyoxal degradation VIII: 2, 1
- MetaCyc:glycine betaine biosynthesis III (plants): 2, 1
- MetaCyc:UDP-N-acetyl-D-glucosamine biosynthesis II: 2, 1
- MetaCyc:sucrose degradation III (sucrose invertase): 2, 1
- Tryptophan metabolism: 2, 2
- MetaCyc:gallate biosynthesis: 2, 1
- MetaCyc:L-proline biosynthesis I (from L-glutamate): 2, 0
- MetaCyc:L-proline degradation I: 2, 0
- MetaCyc:hydroxymethylpyrimidine salvage: 2, 1
- MetaCyc:cyanide degradation: 2, 0
- MetaCyc:seleno-amino acid biosynthesis (plants): 2, 2
- MetaCyc:phytochromobilin biosynthesis: 2, 1
- MetaCyc:beta-carotene biosynthesis: 2, 0
- MetaCyc:violaxanthin, antheraxanthin and zeaxanthin interconversion: 2, 1
- MetaCyc:abscisic acid biosynthesis: 2, 1
- MetaCyc:alpha-carotene biosynthesis: 2, 1
- MetaCyc:1D-myo-inositol hexakisphosphate biosynthesis III (Spirodela polyrrhiza): 2, 0
- MetaCyc:nonaprenyl diphosphate biosynthesis II: 2, 2
- MetaCyc:ascorbate glutathione cycle: 2, 2
- MetaCyc:CO2 fixation into oxaloacetate (anaplerotic): 2, 1
- MetaCyc:cyanate degradation: 2, 1
- MetaCyc:D-serine degradation: 2, 0
- MetaCyc:UDP-alpha-D-galactose biosynthesis: 2, 1
- UDP-galactose synthesis: 2, 1
- MetaCyc:UMP biosynthesis I: 1, 2
- UMP synthesis: 1, 2
- MetaCyc:geranyl diphosphate biosynthesis: 1, 0
- MetaCyc:L-glutamine biosynthesis I: 1, 1
- glutamine synthesis: 1, 1
- lipid remodeling, heat shock stress: 1, 0
- MetaCyc:NADP biosynthesis: 1, 1
- NADP synthesis: 1, 1
- MetaCyc:nitrate reduction II (assimilatory): 1, 1
- nitrate assimilation: 1, 1
- phosphatidylglycerophosphate synthesis, chloroplast: 1, 1
- MetaCyc:L-glutamate biosynthesis IV: 1, 1
- MetaCyc:NADH repair (eukaryotes): 1, 1
- MetaCyc:urea degradation II: 1, 0
- MetaCyc:S-adenosyl-L-methionine biosynthesis: 1, 0
- MetaCyc:ethene biosynthesis I (plants): 1, 0
- MetaCyc:adenine and adenosine salvage VI: 1, 0
- MetaCyc:glycine degradation: 1, 1
- Propanoate metabolism: 1, 0
- MetaCyc:S-methyl-5-thio-alpha-D-ribose 1-phosphate degradation I: 1, 1
- MetaCyc:acetyl-CoA biosynthesis from citrate: 1, 0
- MetaCyc:L-asparagine degradation I: 1, 0
- MetaCyc:sulfite oxidation IV (sulfite oxidase): 1, 0
- MetaCyc:L-asparagine biosynthesis I: 1, 0
- MetaCyc:4-aminobutanoate degradation IV: 1, 0
- Tyrosine metabolism: 1, 0
- MetaCyc:glycerol-3-phosphate shuttle: 1, 0
- MetaCyc:GDP-L-fucose biosynthesis I (from GDP-D-mannose): 1, 1
- MetaCyc:L-cysteine biosynthesis I: 1, 1
- MetaCyc:adenosine deoxyribonucleotides de novo biosynthesis I: 1, 1
- MetaCyc:guanosine nucleotides degradation I: 1, 0
- MetaCyc:guanosine nucleotides degradation II: 1, 0
- MetaCyc:guanine and guanosine salvage III: 1, 0
- MetaCyc:pyrimidine ribonucleosides salvage II: 1, 0
- MetaCyc:monoterpene biosynthesis: 1, 0
- MetaCyc:pyrimidine deoxyribonucleotides dephosphorylation: 1, 0
- MetaCyc:plastoquinol-9 biosynthesis I: 1, 1
- MetaCyc:lutein biosynthesis: 1, 0
- Carotenoid biosynthesis: 1, 1
- MetaCyc:hexaprenyl diphosphate biosynthesis: 1, 0
- MetaCyc:heptaprenyl diphosphate biosynthesis: 1, 0
- MetaCyc:octaprenyl diphosphate biosynthesis: 1, 0
- MetaCyc:nonaprenyl diphosphate biosynthesis I: 1, 0
- MetaCyc:NADPH repair (eukaryotes): 1, 1
- ADN salvage: 1, 1
- MetaCyc:sulfoquinovosyl diacylglycerol biosynthesis: 1, 1
- Exchange and demand reactions: 1, 0

Biomass reaction BiomassRxn (biomass): 5 H2O, water + 10 Adenosine 5-triphosphate + 6 Nicotinamide adenine dinucleotide phosphate - reduced + 2.5 O2, oxygen + Glucose + 5 H+, proton + Lipid + Nicotinamide adenine dinucleotide + Nucleotides lump metabolite + Secondary metabolites and precursors prod. in chloroplast + Pigments + Proteins + Starch, X+5 glucose units => 5 Nicotinamide adenine dinucleotide phosphate + 10 Adenosine 5-diphosphate + 10 Orthophosphate

Biomass reaction PigmentPool (biomass): 0.1305 beta-Carotene + [PR010401] Chlorophyll_a + 0.3212 [PR010401] Chlorophyll_b + 0.1 (3Z)-Phytochromobilin + 0.0112 Zeaxanthin + 0.0112 Antheraxanthin + 0.1497 Lutein + 0.0596 neoxanthin + 0.0112 Violaxanthin + 0.1 epsilon-Carotene + 0.1 7,8-Dihydro-beta-carotene => Pigments